Reactions with no subsystem in Parabacteroides distasonis ATCC 8503 (part 1 of 3)
Subsystem of Parabacteroides distasonis ATCC 8503 (medlocklab/iterative_pfba), a genome-scale metabolic model of Parabacteroides distasonis ATCC 8503. It holds 346 reactions and 244 genes.

- ATP + CoA + fa6 → PPi + AMP + fa6coa in the cytosol. FACOAL160(ISO) (EC 6.2.1.3), encoded by 435591_._13_._peg_._2724 or 435591_._13_._peg_._2742 or 435591_._13_._peg_._47 or 435591_._13_._peg_._513 or 435591_._13_._peg_._555 or 435591_._13_._peg_._600.
- CoA + 2 H+ + 14-methyl-pentadecanoyl-ACP ⇌ fa6coa + ACP in the cytosol. 14-methyl-pentadecanoyl-ACP:[acyl-carrier-protein] transferase (EC 2.3.1.0), encoded by 435591_._13_._peg_._1753.
- CoA + Myristoyl-ACP ⇌ Myristoyl-CoA + ACP in the cytosol. [Acyl-carrier-protein] acetyltransferase, encoded by 435591_._13_._peg_._1753.
- CoA + H+ + Octodecanoyl-ACP ⇌ strcoa + ACP in the cytosol. stearyl-ACP:[acyl-carrier-protein] transferase (EC 2.3.1.3), encoded by 435591_._13_._peg_._1753.
- CoA + 2 H+ + 13-methyl-tetra-decanoyl-ACP ⇌ fa3coa + ACP in the cytosol. 13-methyl-tetra-decanoyl-ACP:[acyl-carrier-protein] transferase (EC 2.3.1.0), encoded by 435591_._13_._peg_._1753.
- 2-Methylbutyryl-CoA + ACP ⇌ CoA + H+ + 2-methylbutyryl-ACP in the cytosol. 2-methylbutanoyl-CoA:[acyl-carrier-protein] transferase (EC 2.3.1.0), encoded by 435591_._13_._peg_._1753.
- Malonyl-acyl-carrierprotein- + 2-methylbutyryl-ACP → CO2 + ACP + 4-methyl-3-oxo-hexanoyl-ACP in the cytosol. 4-methyl-3-oxo-hexanoyl-ACP:malonyl-[acyl-carrier-protein] C-acyltransferase (decarboxylating) (EC 2.3.1.0), encoded by (435591_._13_._peg_._1482 or 435591_._13_._peg_._2424) and 435591_._13_._peg_._2796.
- Isobutyryl-CoA + ACP ⇌ CoA + H+ + isobutyryl-ACP in the cytosol. 2-methylpropionyl-CoA:[acyl-carrier-protein] transferase (EC 2.3.1.0), encoded by 435591_._13_._peg_._1753.
- Malonyl-acyl-carrierprotein- + isobutyryl-ACP → CO2 + ACP + 4-methyl-3-oxo-pentanoyl-ACP in the cytosol. 2-methylpropionyl-ACP:malonyl-[acyl-carrier-protein] C-acyltransferase (decarboxylating) (EC 2.3.1.0), encoded by (435591_._13_._peg_._1482 or 435591_._13_._peg_._2424) and 435591_._13_._peg_._2796.
- CoA + 2 H+ + 14-methyl-hexa-decanoyl-ACP ⇌ fa12coa + ACP in the cytosol. 14-methyl-hexa-decanoyl-ACP:[acyl-carrier-protein] transferase (EC 2.3.1.0), encoded by 435591_._13_._peg_._1753.
- Glycerol-3-phosphate + fa12coa → CoA + 1-anteisoheptadecanoyl-sn-glycerol 3-phosphate in the cytosol. anteisoheptadecanoyl-glycerol-3-phosphate O-acyltransferase (EC 2.3.1.15), no gene assigned.
- 1-anteisoheptadecanoyl-sn-glycerol 3-phosphate + fa12coa → 1,2-dianteisoheptadecanoyl-sn-glycerol 3-phosphate + H+ + CoA in the cytosol. anteisoheptadecanoyl-1-acylglycerol-3-phosphate O-acyltransferase (EC 2.3.1.51), no gene assigned.
- ATP + 1,2-Dianteisoheptadecanoyl-sn-glycerol ⇌ ADP + 1,2-dianteisoheptadecanoyl-sn-glycerol 3-phosphate in the cytosol. anteisoheptadecanoyl-Diacylglycerol kinase (EC 2.7.1.107), encoded by 435591_._13_._peg_._1939.
- CTP + 1,2-dianteisoheptadecanoyl-sn-glycerol 3-phosphate ⇌ PPi + H+ + CDP-1,2-dianteisoheptadecanoylglycerol in the cytosol. anteisoheptadecanoyl-phosphatidate cytidylyltransferase (EC 2.7.7.41), encoded by 435591_._13_._peg_._1837.
- L-Serine + CDP-1,2-dianteisoheptadecanoylglycerol → CMP + 2 H+ + Dianteisoheptadecanoylphosphatidylserine in the cytosol. anteisoheptadecanoyl-CDPdiacylglycerol-serine O-phosphatidyltransferase (EC 2.7.8.8), encoded by 435591_._13_._peg_._2547.
- 2 H+ + Dianteisoheptadecanoylphosphatidylserine ⇌ CO2 + Dianteisoheptadecanoylphosphatidylethanolamine in the cytosol. anteisoheptadecanoyl-phosphatidylserine decarboxylase (EC 4.1.1.65), encoded by 435591_._13_._peg_._2548.
- 0.219088 L-Glutamate + 0.00309647 10-Formyltetrahydrofolate + 0.00309647 Menaquinone 8 + 0.154519 L-Phenylalanine + 0.0144514 dCTP + 0.241799 L-Isoleucine + 0.179456 L-Serine + 0.00309647 Calomide + 0.010648 Diisoheptadecanoylphosphatidylglycerol + 0.00309647 Mn2+ + 0.010648 Anteisoheptadecanoylcardiolipin (B. subtilis) + 0.135407 GTP + 0.00309647 ACP + 0.0908319 UTP + 0.00309647 FAD + 0.285438 L-Lysine + 0.00309647 CoA + 0.0144514 dGTP + 0.00309647 fe3 + 0.00309647 Co2+ + 35.5403 H2O + 0.0792636 L-Histidine + 0.127801 L-Methionine + 0.00309647 K+ + 0.0472019 L-Tryptophan + 0.00309647 NAD + 0.219088 L-Glutamine + 0.00309647 Sulfate + 0.010648 Stearoylcardiolipin (B. subtilis) + 0.184355 L-Proline + 0.00309647 Heme + 0.010648 Dianteisoheptadecanoylphosphatidylglycerol + 0.010648 Dianteisoheptadecanoylphosphatidylethanolamine + 0.0250106 Bactoprenyl diphosphate + 0.00309647 Siroheme + 0.00309647 Fe2+ + 0.00309647 Ca2+ + 0.200831 L-Aspartate + 0.00309647 Pyridoxal phosphate + 0.00309647 GSH + 0.0175916 TTP + 0.00309647 TPP + 0.010648 Isoheptadecanoylcardiolipin (B. subtilis) + 0.00309647 Putrescine + 0.211073 L-Threonine + 0.427934 L-Alanine + 0.200831 L-Asparagine + 0.0250106 Peptidoglycan polymer (n subunits) + 0.00309647 Tetrahydrofolate + 0.00309647 Ubiquinone-8 + 0.0175916 dATP + 0.010648 Diisoheptadecanoylphosphatidylethanolamine + 0.00309647 Zn2+ + Protein biosynthesis + 0.00309647 2-Demethylmenaquinone 8 + 0.375389 L-Leucine + 0.00309647 Mg + 0.120677 L-Tyrosine + 0.0761465 L-Cysteine + 0.00309647 5-Methyltetrahydrofolate + 0.0250106 core oligosaccharide lipid A + 0.246697 L-Arginine + 0.00309647 S-Adenosyl-L-methionine + DNA replication + 0.010648 phosphatidylethanolamine dioctadecanoyl + 0.00309647 Cl- + 0.50987 Glycine + 0.0841036 CTP + 0.010648 Phosphatidylglycerol dioctadecanoyl + 0.352233 L-Valine + 0.00309647 Riboflavin + 40.1102 ATP + 0.00309647 Cu2+ + RNA transcription + 0.00309647 Spermidine + 0.00309647 NADP → 0.00309647 Dimethylbenzimidazole + 0.00309647 apo-ACP + Biomass + 0.00309647 Cobinamide + 40 H+ + 0.0250106 Peptidoglycan polymer (n-1 subunits) + 40 ADP + 39.9969 Phosphate + 0.484604 PPi in the cytosol. GramNegativeBiomass auto biomass, no gene assigned.
- Undecaprenyl-diphospho-N-acetylmuramoyl--N-acetylglucosamine-L-ala-D-glu-meso-2-6-diaminopimeloyl-D-ala-D-ala + Peptidoglycan polymer (n-1 subunits) ⇌ Bactoprenyl diphosphate + Peptidoglycan polymer (n subunits) in the cytosol. Peptidoglycan subunit synthesis, encoded by 435591_._13_._peg_._1045 or 435591_._13_._peg_._912.
- Glycerol-3-phosphate + CDP-1,2-dianteisoheptadecanoylglycerol → CMP + Dianteisoheptadecanoylphosphatidylglycerophosphate in the cytosol. anteisoheptadecanoyl-CDPdiacylglycerol:sn-glycerol-3-phosphate 3-phosphatidyltransferase (EC 2.7.8.5), no gene assigned.
- Dianteisoheptadecanoylphosphatidylglycerophosphate + H2O → Phosphate + H+ + Dianteisoheptadecanoylphosphatidylglycerol in the cytosol. anteisoheptadecanoyl-Phosphatidylglycerophosphate phosphohydrolase (EC 3.1.3.27), no gene assigned.
- 2 Dianteisoheptadecanoylphosphatidylglycerol → Glycerol + Anteisoheptadecanoylcardiolipin (B. subtilis) in the cytosol. anteisoheptadecanoyl-cardiolipin synthase, no gene assigned.
- H2O + Glycerophosphoglycerol ⇌ H+ + Glycerol-3-phosphate + Glycerol in the cytosol. Glycerophosphodiester phosphodiesterase (Glycerophosphoglycerol) (EC 3.1.4.46), encoded by 435591_._13_._peg_._3876 or 435591_._13_._peg_._392.
- H2O + 2-dodecanoyl-sn-glycerol 3-phosphate ⇌ 2 H+ + Glycerol-3-phosphate + ddca in the cytosol. Lysophospholipase L2 (2-acylglycerophosphotidate, n-C12:0) (EC 3.1.1.5), encoded by 435591_._13_._peg_._2311.
- H2O + 1-dodecanoyl-sn-glycerol 3-phosphate ⇌ H+ + Glycerol-3-phosphate + ddca in the cytosol. Lysophospholipase L1 (2-acylglycerophosphotidate, n-C12:0) (periplasm) (EC 3.1.1.5), encoded by 435591_._13_._peg_._2311.
- H2O + 2-octadec-11-enoyl-sn-glycerol 3-phosphate ⇌ 2 H+ + Glycerol-3-phosphate + octadecenoate in the cytosol. Lysophospholipase L2 (2-acylglycerophosphotidate, n-C18:1) (EC 3.1.1.5), encoded by 435591_._13_._peg_._2311.
- H2O + 1-octadec-11-enoyl-sn-glycerol 3-phosphate ⇌ 2 H+ + Glycerol-3-phosphate + octadecenoate in the cytosol. Lysophospholipase L1 (2-acylglycerophosphotidate, n-C18:1) (periplasm) (EC 3.1.1.5), encoded by 435591_._13_._peg_._2311.
- H2O + 1-hexadecanoyl-sn-glycerol 3-phosphate ⇌ 2 H+ + Glycerol-3-phosphate + Palmitate in the cytosol. Lysophospholipase L1 (2-acylglycerophosphotidate, n-C16:0) (periplasm) (EC 3.1.1.5), encoded by 435591_._13_._peg_._2311.
- H2O + 2-octadecanoyl-sn-glycerol 3-phosphate ⇌ 2 H+ + Glycerol-3-phosphate + ocdca in the cytosol. Lysophospholipase L2 (2-acylglycerophosphotidate, n-C18:0) (EC 3.1.1.5), encoded by 435591_._13_._peg_._2311.
- Glycerol-3-phosphate + Q ⇌ Glycerone-phosphate + QH2 in the cytosol. sn-glycerol 3-phosphate:ubiquinone oxidoreductase (EC 1.1.5.3), encoded by 435591_._13_._peg_._1804.
- Glycerol-3-phosphate + Chinone ⇌ Glycerone-phosphate + Quinol in the cytosol. sn-glycerol 3-phosphate:quinone oxidoreductase (EC 1.1.5.3), encoded by 435591_._13_._peg_._1804.
- H2O + Glycerone-phosphate → Phosphate + Glycerone in the cytosol. Glycerone phosphate phosphohydrolase (alkaline optimum) (EC 3.1.3.1, 3.1.3.2), encoded by 435591_._13_._peg_._3142 or 435591_._13_._peg_._472 or 435591_._13_._peg_._888.
- H2O + 1-octadecanoyl-sn-glycerol 3-phosphate ⇌ H+ + Glycerol-3-phosphate + ocdca in the cytosol. Lysophospholipase L1 (2-acylglycerophosphotidate, n-C18:0) (periplasm) (EC 3.1.1.5), encoded by 435591_._13_._peg_._2311.
- H2O + 2-hexadec-9-enoyl-sn-glycerol 3-phosphate ⇌ 2 H+ + Glycerol-3-phosphate + hexadecenoate in the cytosol. Lysophospholipase L2 (2-acylglycerophosphotidate, n-C16:1) (EC 3.1.1.5), encoded by 435591_._13_._peg_._2311.
- H2O + 2-hexadecanoyl-sn-glycerol 3-phosphate ⇌ 2 H+ + Glycerol-3-phosphate + Palmitate in the cytosol. Lysophospholipase L2 (2-acylglycerophosphotidate, n-C16:0) (EC 3.1.1.5), encoded by 435591_._13_._peg_._2311.
- H2O + 2-tetradecanoyl-sn-glycerol 3-phosphate ⇌ 2 H+ + Glycerol-3-phosphate + Myristic acid in the cytosol. Lysophospholipase L2 (2-acylglycerophosphotidate, n-C14:0) (EC 3.1.1.5), encoded by 435591_._13_._peg_._2311.
- H2O + 1-hexadec-9-enoyl-sn-glycerol 3-phosphate ⇌ 2 H+ + Glycerol-3-phosphate + hexadecenoate in the cytosol. Lysophospholipase L1 (2-acylglycerophosphotidate, n-C16:1) (periplasm) (EC 3.1.1.5), encoded by 435591_._13_._peg_._2311.
- H2O + 1-tetradecanoyl-sn-glycerol 3-phosphate ⇌ H+ + Glycerol-3-phosphate + Myristic acid in the cytosol. Lysophospholipase L1 (2-acylglycerophosphotidate, n-C14:0) (periplasm) (EC 3.1.1.5), encoded by 435591_._13_._peg_._2311.
- fa11coa + Glycerol-3-phosphate → 1-isoheptadecanoyl-sn-glycerol 3-phosphate + CoA in the cytosol. isoheptadecanoyl-glycerol-3-phosphate O-acyltransferase (EC 2.3.1.15), no gene assigned.
- fa11coa + 1-isoheptadecanoyl-sn-glycerol 3-phosphate → 1,2-diisoheptadecanoyl-sn-glycerol 3-phosphate + H+ + CoA in the cytosol. isoheptadecanoyl-1-acylglycerol-3-phosphate O-acyltransferase (EC 2.3.1.51), no gene assigned.
- ATP + 1,2-Diisoheptadecanoyl-sn-glycerol ⇌ ADP + 1,2-diisoheptadecanoyl-sn-glycerol 3-phosphate in the cytosol. isoheptadecanoyl-Diacylglycerol kinase (EC 2.7.1.107), encoded by 435591_._13_._peg_._1939.
- CTP + 1,2-diisoheptadecanoyl-sn-glycerol 3-phosphate ⇌ PPi + H+ + CDP-1,2-diisoheptadecanoylglycerol in the cytosol. isoheptadecanoyl-phosphatidate cytidylyltransferase (EC 2.7.7.41), encoded by 435591_._13_._peg_._1837.
- L-Serine + CDP-1,2-diisoheptadecanoylglycerol → CMP + 2 H+ + Diisoheptadecanoylphosphatidylserine in the cytosol. isoheptadecanoyl-CDPdiacylglycerol-serine O-phosphatidyltransferase (EC 2.7.8.8), encoded by 435591_._13_._peg_._2547.
- 2 H+ + Diisoheptadecanoylphosphatidylserine ⇌ CO2 + Diisoheptadecanoylphosphatidylethanolamine in the cytosol. isoheptadecanoyl-phosphatidylserine decarboxylase (EC 4.1.1.65), encoded by 435591_._13_._peg_._2548.
- Glycerol-3-phosphate + CDP-1,2-diisoheptadecanoylglycerol → CMP + Diisoheptadecanoylphosphatidylglycerophosphate in the cytosol. isoheptadecanoyl-CDPdiacylglycerol:sn-glycerol-3-phosphate 3-phosphatidyltransferase (EC 2.7.8.5), no gene assigned.
- H2O + Diisoheptadecanoylphosphatidylglycerophosphate → Phosphate + Diisoheptadecanoylphosphatidylglycerol + H+ in the cytosol. isoheptadecanoyl-Phosphatidylglycerophosphate phosphohydrolase (EC 3.1.3.27), no gene assigned.
- 2 Diisoheptadecanoylphosphatidylglycerol → Isoheptadecanoylcardiolipin (B. subtilis) + Glycerol in the cytosol. isoheptadecanoyl-cardiolipin synthase, no gene assigned.
- H2O + 2-Acyl-sn-glycero-3-phosphoethanolamine tetradecanoyl ⇌ H+ + Glycerophosphoethanolamine + Myristic acid in the cytosol. Lysophospholipase L2 (2-acylglycerophosphoethanolamine, n-C14:0) (EC 3.1.1.5), encoded by 435591_._13_._peg_._2311.
- H2O + 1-Acyl-sn-glycero-3-phosphoethanolamine hexadec-9-enoyl ⇌ H+ + Glycerophosphoethanolamine + hexadecenoate in the cytosol. Lysophospholipase L1 (2-acylglycerophosphoethanolamine, n-C16:1) (periplasm) (EC 3.1.1.5), encoded by 435591_._13_._peg_._2311.
- H2O + 2-Acyl-sn-glycero-3-phosphoethanolamine dodecanoyl ⇌ H+ + Glycerophosphoethanolamine + ddca in the cytosol. Lysophospholipase L2 (2-acylglycerophosphoethanolamine, n-C12:0) (EC 3.1.1.5), encoded by 435591_._13_._peg_._2311.
- H2O + L-2-Lysophosphatidylethanolamine ⇌ H+ + Glycerophosphoethanolamine + octadecenoate in the cytosol. Lysophospholipase L1 (2-acylglycerophosphoethanolamine, n-C18:1) (periplasm) (EC 3.1.1.5), encoded by 435591_._13_._peg_._2311.
- H2O + 2-Acyl-sn-glycero-3-phosphoethanolamine (n-C16:0) ⇌ H+ + Palmitate + Glycerophosphoethanolamine in the cytosol. Lysophospholipase L2 (2-acylglycerophosphoethanolamine, n-C16:0) (EC 3.1.1.5), encoded by 435591_._13_._peg_._2311.
- H2O + 1-Acyl-sn-glycero-3-phosphoglycerol hexadecanoyl ⇌ H+ + Palmitate + Glycerophosphoglycerol in the cytosol. Lysophospholipase L1 (2-acylglycerophosphoglycerol, n-C16:0) (periplasm) (EC 3.1.1.5), encoded by 435591_._13_._peg_._2311.
- H2O + 2-Acyl-sn-glycero-3-phosphoglycerol hexadecanoyl ⇌ H+ + Palmitate + Glycerophosphoglycerol in the cytosol. Lysophospholipase L2 (2-acylglycerophosphoglycerol, n-C16:0) (EC 3.1.1.5), encoded by 435591_._13_._peg_._2311.
- H2O + 1-Acyl-sn-glycero-3-phosphoethanolamine hexadecanoyl ⇌ H+ + Palmitate + Glycerophosphoethanolamine in the cytosol. Lysophospholipase L1 (2-acylglycerophosphoethanolamine, n-C16:0) (periplasm) (EC 3.1.1.5), encoded by 435591_._13_._peg_._2311.
- H2O + 2-Acyl-sn-glycero-3-phosphoethanolamine octadec-11-enoyl ⇌ H+ + Glycerophosphoethanolamine + octadecenoate in the cytosol. Lysophospholipase L2 (2-acylglycerophosphoethanolamine, n-C18:1) (EC 3.1.1.5), encoded by 435591_._13_._peg_._2311.
- H2O + 2-Acyl-sn-glycero-3-phosphoethanolamine (n-C18:0) ⇌ H+ + Glycerophosphoethanolamine + ocdca in the cytosol. Lysophospholipase L2 (2-acylglycerophosphoethanolamine, n-C18:0) (EC 3.1.1.5), encoded by 435591_._13_._peg_._2311.
- H2O + 1-Acyl-sn-glycero-3-phosphoethanolamine tetradecanoyl ⇌ H+ + Glycerophosphoethanolamine + Myristic acid in the cytosol. Lysophospholipase L1 (2-acylglycerophosphoethanolamine, n-C14:0) (periplasm) (EC 3.1.1.5), encoded by 435591_._13_._peg_._2311.
- H2O + 1-Acyl-sn-glycero-3-phosphoethanolamine dodecanoyl ⇌ H+ + Glycerophosphoethanolamine + ddca in the cytosol. Lysophospholipase L1 (2-acylglycerophosphoethanolamine, n-C12:0) (periplasm) (EC 3.1.1.5), encoded by 435591_._13_._peg_._2311.
- H2O + 1-Acyl-sn-glycero-3-phosphoethanolamine tetradec-7-enoyl ⇌ H+ + Glycerophosphoethanolamine + tetradecenoate in the cytosol. Lysophospholipase L1 (2-acylglycerophosphoethanolamine, n-C14:1) (periplasm) (EC 3.1.1.5), encoded by 435591_._13_._peg_._2311.
- H2O + 2-Acyl-sn-glycero-3-phosphoethanolamine hexadec-9-enoyl ⇌ H+ + Glycerophosphoethanolamine + hexadecenoate in the cytosol. Lysophospholipase L2 (2-acylglycerophosphoethanolamine, n-C16:1) (EC 3.1.1.5), encoded by 435591_._13_._peg_._2311.
- H2O + 1-Acyl-sn-glycero-3-phosphoglycerol hexadec-9-enoyl ⇌ H+ + Glycerophosphoglycerol + hexadecenoate in the cytosol. Lysophospholipase L1 (2-acylglycerophosphoglycerol, n-C16:1) (periplasm) (EC 3.1.1.5), encoded by 435591_._13_._peg_._2311.
- H2O + 2-Acyl-sn-glycero-3-phosphoglycerol dodecanoyl ⇌ H+ + ddca + Glycerophosphoglycerol in the cytosol. Lysophospholipase L2 (2-acylglycerophosphoglycerol, n-C12:0) (EC 3.1.1.5), encoded by 435591_._13_._peg_._2311.
- H2O + 1-Acyl-sn-glycero-3-phosphoglycerol dodecanoyl ⇌ H+ + ddca + Glycerophosphoglycerol in the cytosol. Lysophospholipase L1 (2-acylglycerophosphoglycerol, n-C12:0) (periplasm) (EC 3.1.1.5), encoded by 435591_._13_._peg_._2311.
- H2O + 1-Acyl-sn-glycero-3-phosphoglycerol octadecanoyl ⇌ H+ + ocdca + Glycerophosphoglycerol in the cytosol. Lysophospholipase L1 (2-acylglycerophosphoglycerol, n-C18:0) (periplasm) (EC 3.1.1.5), encoded by 435591_._13_._peg_._2311.
- H2O + 2-Acyl-sn-glycero-3-phosphoglycerol octadecanoyl ⇌ H+ + ocdca + Glycerophosphoglycerol in the cytosol. Lysophospholipase L2 (2-acylglycerophosphoglycerol, n-C18:0) (EC 3.1.1.5), encoded by 435591_._13_._peg_._2311.
- ocdca + 1-octadecanoyl-sn-glycerol 3-phosphate + 2 H+ → 1,2-dioctadecanoyl-sn-glycerol 3-phosphate + H2O in the cytosol. Phospholipase A2 (phosphatidate, n-C18:0) (periplasm) (EC 3.1.1.4), no gene assigned.
- CTP + 1,2-dioctadecanoyl-sn-glycerol 3-phosphate ⇌ PPi + H+ + CDP-1,2-dioctadecanoylglycerol in the cytosol. CDP-diacylglycerol synthetase (n-C18:0) (EC 2.7.7.41), encoded by 435591_._13_._peg_._1837.
- L-Serine + CDP-1,2-dioctadecanoylglycerol → CMP + 2 H+ + phosphatidylserine dioctadecanoyl in the cytosol. Phosphatidylserine syntase (n-C18:0) (EC 2.7.8.8), encoded by 435591_._13_._peg_._2547.
- 2 H+ + phosphatidylserine dioctadecanoyl ⇌ CO2 + phosphatidylethanolamine dioctadecanoyl in the cytosol. Phosphatidylserine decarboxylase (n-C18:0) (EC 4.1.1.65), encoded by 435591_._13_._peg_._2548.
- ATP + 1,2-Diacyl-sn-glycerol dioctadecanoyl ⇌ ADP + 1,2-dioctadecanoyl-sn-glycerol 3-phosphate in the cytosol. diacylglycerol kinase (n-C18:0) (EC 2.7.1.107), encoded by 435591_._13_._peg_._1939.
- H+ + ocdca + 1-Acyl-sn-glycero-3-phosphoglycerol octadecanoyl → H2O + Phosphatidylglycerol dioctadecanoyl in the cytosol. Phospholipase A2 (phosphatidylglycerol, n-C18:0) (periplasm) (EC 3.1.1.4), no gene assigned.
- 2 Phosphatidylglycerol dioctadecanoyl → Stearoylcardiolipin (B. subtilis) + Glycerol in the cytosol. stearoyl-cardiolipin synthase, no gene assigned.
- H2O + 1-Acyl-sn-glycero-3-phosphoglycerol tetradec-7-enoyl ⇌ H+ + Glycerophosphoglycerol + tetradecenoate in the cytosol. Lysophospholipase L1 (2-acylglycerophosphoglycerol, n-C14:1) (periplasm) (EC 3.1.1.5), encoded by 435591_._13_._peg_._2311.
- H2O + 2-Acyl-sn-glycero-3-phosphoglycerol tetradecanoyl ⇌ H+ + Glycerophosphoglycerol + Myristic acid in the cytosol. Lysophospholipase L2 (2-acylglycerophosphoglycerol, n-C14:0) (EC 3.1.1.5), encoded by 435591_._13_._peg_._2311.
- H2O + 2-Acyl-sn-glycero-3-phosphoglycerol octadec-11-enoyl ⇌ H+ + Glycerophosphoglycerol + octadecenoate in the cytosol. Lysophospholipase L2 (2-acylglycerophosphoglycerol, n-C18:1) (EC 3.1.1.5), encoded by 435591_._13_._peg_._2311.
- H2O + 1-Acyl-sn-glycero-3-phosphoglycerol tetradecanoyl ⇌ H+ + Glycerophosphoglycerol + Myristic acid in the cytosol. Lysophospholipase L1 (2-acylglycerophosphoglycerol, n-C14:0) (periplasm) (EC 3.1.1.5), encoded by 435591_._13_._peg_._2311.
- H2O + 1-Acyl-sn-glycero-3-phosphoglycerol octadec-11-enoyl ⇌ H+ + Glycerophosphoglycerol + octadecenoate in the cytosol. Lysophospholipase L1 (2-acylglycerophosphoglycerol, n-C18:1) (periplasm) (EC 3.1.1.5), encoded by 435591_._13_._peg_._2311.
- H2O + 2-Acyl-sn-glycero-3-phosphoglycerol hexadec-9-enoyl ⇌ H+ + Glycerophosphoglycerol + hexadecenoate in the cytosol. Lysophospholipase L2 (2-acylglycerophosphoglycerol, n-C16:1) (EC 3.1.1.5), encoded by 435591_._13_._peg_._2311.
- ATP + CoA + hexadecenoate → PPi + AMP + Hexadecenoyl-CoA in the cytosol. fatty-acid--CoA ligase (hexadecenoate), peroxisomal, encoded by 435591_._13_._peg_._2724 or 435591_._13_._peg_._2742 or 435591_._13_._peg_._47 or 435591_._13_._peg_._513 or 435591_._13_._peg_._555 or 435591_._13_._peg_._600.
- ATP + CoA + octadecenoate → PPi + AMP + Octadecenoyl-CoA in the cytosol. fatty-acid--CoA ligase (octadecenoate), encoded by 435591_._13_._peg_._2724 or 435591_._13_._peg_._2742 or 435591_._13_._peg_._47 or 435591_._13_._peg_._513 or 435591_._13_._peg_._555 or 435591_._13_._peg_._600.
- CoA + 2 H+ + 12-methyl-tetra-decanoyl-ACP ⇌ fa4coa + ACP in the cytosol. 12-methyl-tetra-decanoyl-ACP:[acyl-carrier-protein] transferase (EC 2.3.1.0), encoded by 435591_._13_._peg_._1753.
- CoA + 2 H+ + 12-methyl-tridecanoyl-ACP ⇌ fa1coa + ACP in the cytosol. 12-methyl-tridecanoyl-ACP:[acyl-carrier-protein] transferase (EC 2.3.1.0), encoded by 435591_._13_._peg_._1753.
- CoA + 2 H+ + 15-methyl-hexa-decanoyl-ACP ⇌ fa11coa + ACP in the cytosol. 15-methyl-hexa-decanoyl-ACP:[acyl-carrier-protein] transferase (EC 2.3.1.0), encoded by 435591_._13_._peg_._1753.
- Isovaleryl-CoA + ACP ⇌ CoA + H+ + isovaleryl-ACP in the cytosol. 3-methylbutanoyl-CoA:[acyl-carrier-protein] transferase (EC 2.3.1.0), encoded by 435591_._13_._peg_._1753.
- Malonyl-acyl-carrierprotein- + isovaleryl-ACP → CO2 + ACP + 5-methyl-3-oxo-hexanoyl-ACP in the cytosol. 3-methylbutanoyl-ACP:malonyl-[acyl-carrier-protein] C-acyltransferase (decarboxylating) (EC 2.3.1.0), encoded by (435591_._13_._peg_._1482 or 435591_._13_._peg_._2424) and 435591_._13_._peg_._2796.
- ACP + H2O + Myristoyl-ACP + 2 NADP + CO2 → Malonyl-acyl-carrierprotein- + 2 NADPH + Dodecanoyl-ACP + 2 H+ in the cytosol. fatty-acyl-ACP synthase (n-C14:0ACP), mitochondrial, no gene assigned.
- Malonyl-acyl-carrierprotein- + 7-methyl-octanoyl-ACP → CO2 + ACP + 9-methyl-3-oxo-decanoyl-ACP in the cytosol. 7-methyl-octanoyl-ACP:malonyl-[acyl-carrier-protein] C-acyltransferase (decarboxylating) (EC 2.3.1.0), encoded by (435591_._13_._peg_._1482 or 435591_._13_._peg_._2424) and 435591_._13_._peg_._2796.
- 9-methyl-3-oxo-decanoyl-ACP + H+ + NADPH → 9-methyl-3-hydroxy-decanoyl-ACP + NADP in the cytosol. 9-methyl-3-oxo-decanoyl-ACP:NADP+ oxidoreductase (EC 1.1.1.0), no gene assigned.
- 9-methyl-3-hydroxy-decanoyl-ACP → 9-methyl-trans-dec-2-enoyl-ACP + H2O in the cytosol. 9-methyl-3-hydroxy-decanoyl-ACP hydro-lyase (EC 4.2.1.0), no gene assigned.
- NADH + H+ + 9-methyl-trans-dec-2-enoyl-ACP → NAD + 9-methyl-decanoyl-ACP in the cytosol. 9-methyl-trans-dec-2-enoyl-ACP:NAD+ oxidoreductase (A-specific) (EC 1.3.1.0), encoded by 435591_._13_._peg_._3343.
- Malonyl-acyl-carrierprotein- + 9-methyl-decanoyl-ACP → CO2 + ACP + 11-methyl-3-oxo-dodecanoyl-ACP in the cytosol. 9-methyl-decanoyl-ACP:malonyl-[acyl-carrier-protein] C-acyltransferase (decarboxylating) (EC 2.3.1.0), encoded by (435591_._13_._peg_._1482 or 435591_._13_._peg_._2424) and 435591_._13_._peg_._2796.
- H+ + 11-methyl-3-oxo-dodecanoyl-ACP + NADPH → NADP + 11-methyl-3-hydroxy-dodecanoyl-ACP in the cytosol. 11-methyl-3-oxo-dodecanoyl-ACP:NADP+ oxidoreductase (EC 1.1.1.0), no gene assigned.
- 11-methyl-3-hydroxy-dodecanoyl-ACP → H2O + 11-methyl-trans-dodec-2-enoyl-ACP in the cytosol. 11-methyl-3-hydroxy-dodecanoyl-ACP hydro-lyase (EC 4.2.1.0), no gene assigned.
- NADH + H+ + 11-methyl-trans-dodec-2-enoyl-ACP → NAD + 11-methyl-dodecanoyl-ACP in the cytosol. 11-methyl-trans-dodec-2-enoyl-ACP:NAD+ oxidoreductase (A-specific) (EC 1.3.1.0), encoded by 435591_._13_._peg_._3343.
- Malonyl-acyl-carrierprotein- + 11-methyl-dodecanoyl-ACP → CO2 + ACP + 13-methyl-3-oxo-tetra-decanoyl-ACP in the cytosol. 11-methyl-dodecanoyl-ACP:malonyl-[acyl-carrier-protein] C-acyltransferase (decarboxylating) (EC 2.3.1.0), encoded by (435591_._13_._peg_._1482 or 435591_._13_._peg_._2424) and 435591_._13_._peg_._2796.
- 13-methyl-3-oxo-tetra-decanoyl-ACP + H+ + NADPH → 13-methyl-3-hydroxy-tetra-decanoyl-ACP + NADP in the cytosol. 13-methyl-3-oxo-tetra-decanoyl-ACP:NADP+ oxidoreductase (EC 1.1.1.0), no gene assigned.
- 13-methyl-3-hydroxy-tetra-decanoyl-ACP → 13-methyl-trans-tetra-dec-2-enoyl-ACP + H2O in the cytosol. 13-methyl-3-hydroxy-tetra-decanoyl-ACP hydro-lyase (EC 4.2.1.0), no gene assigned.
- NADH + H+ + 13-methyl-trans-tetra-dec-2-enoyl-ACP → NAD + 13-methyl-tetra-decanoyl-ACP in the cytosol. 13-methyl-trans-tetra-dec-2-enoyl-ACP:NAD+ oxidoreductase (A-specific) (EC 1.3.1.0), encoded by 435591_._13_._peg_._3343.
- Malonyl-acyl-carrierprotein- + 13-methyl-tetra-decanoyl-ACP → CO2 + ACP + 15-methyl-3-oxo-hexa-decanoyl-ACP in the cytosol. 13-methyl-tetra-decanoyl-ACP:malonyl-[acyl-carrier-protein] C-acyltransferase (decarboxylating) (EC 2.3.1.0), encoded by (435591_._13_._peg_._1482 or 435591_._13_._peg_._2424) and 435591_._13_._peg_._2796.
- 15-methyl-3-oxo-hexa-decanoyl-ACP + H+ + NADPH → NADP + 15-methyl-3-hydroxy-hexa-decanoyl-ACP in the cytosol. 15-methyl-3-oxo-hexa-decanoyl-ACP:NADP+ oxidoreductase (EC 1.1.1.0), no gene assigned.
- 15-methyl-3-hydroxy-hexa-decanoyl-ACP → 15-methyl-trans-hexa-dec-2-enoyl-ACP + H2O in the cytosol. 15-methyl-3-hydroxy-hexa-decanoyl-ACP hydro-lyase (EC 4.2.1.0), no gene assigned.
- NADH + H+ + 15-methyl-trans-hexa-dec-2-enoyl-ACP → NAD + 15-methyl-hexa-decanoyl-ACP in the cytosol. 15-methyl-trans-hexa-dec-2-enoyl-ACP:NAD+ oxidoreductase (A-specific) (EC 1.3.1.0), encoded by 435591_._13_._peg_._3343.
- Malonyl-acyl-carrierprotein- + 6-methyl-octanoyl-ACP → CO2 + ACP + 8-methyl-3-oxo-decanoyl-ACP in the cytosol. 6-methyl-octanoyl-ACP:malonyl-[acyl-carrier-protein] C-acyltransferase (decarboxylating) (EC 2.3.1.0), encoded by (435591_._13_._peg_._1482 or 435591_._13_._peg_._2424) and 435591_._13_._peg_._2796.
- 8-methyl-3-oxo-decanoyl-ACP + H+ + NADPH → 8-methyl-3-hydroxy-decanoyl-ACP + NADP in the cytosol. 8-methyl-3-oxo-decanoyl-ACP:NADP+ oxidoreductase (EC 1.1.1.0), no gene assigned.
- 8-methyl-3-hydroxy-decanoyl-ACP → 8-methyl-trans-dec-2-enoyl-ACP + H2O in the cytosol. 8-methyl-3-hydroxy-decanoyl-ACP hydro-lyase (EC 4.2.1.0), no gene assigned.
- NADH + H+ + 8-methyl-trans-dec-2-enoyl-ACP → NAD + 8-methyl-decanoyl-ACP in the cytosol. 8-methyl-trans-dec-2-enoyl-ACP:NAD+ oxidoreductase (A-specific) (EC 1.3.1.0), encoded by 435591_._13_._peg_._3343.
- Malonyl-acyl-carrierprotein- + 8-methyl-decanoyl-ACP → CO2 + ACP + 10-methyl-3-oxo-dodecanoyl-ACP in the cytosol. 8-methyl-decanoyl-ACP:malonyl-[acyl-carrier-protein] C-acyltransferase (decarboxylating) (EC 2.3.1.0), encoded by (435591_._13_._peg_._1482 or 435591_._13_._peg_._2424) and 435591_._13_._peg_._2796.
- NADPH + H+ + 10-methyl-3-oxo-dodecanoyl-ACP → NADP + 10-methyl-3-hydroxy-dodecanoyl-ACP in the cytosol. 10-methyl-3-oxo-dodecanoyl-ACP:NADP+ oxidoreductase (EC 1.1.1.0), no gene assigned.
- 10-methyl-3-hydroxy-dodecanoyl-ACP → H2O + 10-methyl-trans-dodec-2-enoyl-ACP in the cytosol. 10-methyl-3-hydroxy-dodecanoyl-ACP hydro-lyase (EC 4.2.1.0), no gene assigned.
- NADH + H+ + 10-methyl-trans-dodec-2-enoyl-ACP → NAD + 10-methyl-dodecanoyl-ACP in the cytosol. 10-methyl-trans-dodec-2-enoyl-ACP:NAD+ oxidoreductase (A-specific) (EC 1.3.1.0), encoded by 435591_._13_._peg_._3343.